765963.4 (emmamglass/Bacterial_Pathogens_GENRE_Database): Arginine and proline metabolism
Organism: Helicobacter pylori PeCan4
19 reactions and 15 genes.
The model file names no subsystems; reactions are grouped by the subsystem or pathway that their identifiers have in BiGG, VMH, KEGG or MetaCyc, so a group may be only a fragment of its pathway.
The model names genes by KEGG entries, such as hpc:HPPC_00100. These are probably homologs, not this organism's own genes.

1. carboxyspermidine carboxy-lyase (spermidine-forming), EC 4.1.1.-, 4.1.1.96
   (2S)-2-amino-5-[(3-aminopropyl)amino]pentanoate + H+ → CO2 + Spermidine  (cytosol)
   Genes: hpc:HPPC_00100

2. carboxynorspermidine carboxy-lyase (norspermidine-forming), EC 4.1.1.-, 4.1.1.96
   (2S)-2-amino-4-[(3-aminopropyl)amino]butanoate + H+ → Bis(3-aminopropyl)amine + CO2  (cytosol)
   Genes: hpc:HPPC_00100

3. 1-pyrroline-5-carboxylate reductase, EC 1.5.1.2
   L-Proline + NADP ⇌ 1-Pyrroline-5-carboxylate + NADPH + 2 H+  (cytosol)
   Genes: hpc:HPPC_05640

4. 1-pyrroline-5-carboxylate reductase, EC 1.5.1.2
   NAD + L-Proline ⇌ NADH + 2 H+ + 1-Pyrroline-5-carboxylate  (cytosol)
   Genes: hpc:HPPC_05640

5. L-proline:(acceptor) oxidoreductase, EC 1.5.99.8
   L-Proline + A ⇌ 1-Pyrroline-5-carboxylate + AH2  (cytosol)
   Genes: hpc:HPPC_00250

6. HPROa, EC 1.5.1.2
   trans-4-Hydroxy-L-proline + NAD ⇌ 3-Hydroxy-L-1-pyrroline-5-carboxylate + NADH + 2 H+  (cytosol)
   Genes: hpc:HPPC_05640

7. L-hydroxyproline dehydrogenase (NADP), EC 1.5.1.2
   NADP + trans-4-Hydroxy-L-proline ⇌ NADPH + 2 H+ + 3-Hydroxy-L-1-pyrroline-5-carboxylate  (cytosol)
   Genes: hpc:HPPC_05640

8. Creatinine iminohydrolase, EC 3.5.4.1, 3.5.4.21
   Creatinine + H2O + H+ ⇌ N-Methylhydantoin + NH3  (cytosol)
   Genes: loki:Lokiarch_40350

9. N-Methylimidazolidine-2,4-dione amidohydrolase (ATP-hydrolysing), EC 3.5.2.14
   2 H2O + ATP + N-Methylhydantoin → N-Carbamoylsarcosine + ADP + Phosphate + 2 H+  (cytosol)
   Genes: hps:HPSH_03375 or bts:Btus_1120

10. L-Glutamate 5-semialdehyde:NAD+ oxidoreductase, EC 1.2.1.88, 1.5.1.12
   L-Glutamate5-semialdehyde + H2O + NAD ⇌ NADH + L-Glutamate + 2 H+  (cytosol)
   Genes: hpc:HPPC_00250

11. L-erythro-4-Hydroxyglutamate:2-oxoglutarate aminotransferase, EC 2.6.1.1, 2.6.1.23
   2-Oxoglutarate + (2S,4R)-2-amino-4-hydroxypentanedioate ⇌ (2R)-2-hydroxy-4-oxopentanedioate + L-Glutamate  (cytosol)
   Genes: hpc:HPPC_03440

12. Amino-Acid N-Acetyltransferase, EC 2.3.1.1
   Acetyl-CoA + L-Glutamate → N-Acetyl-L-glutamate + CoA + H+  (cytosol)
   Genes: hya:HY04AAS1_1095

13. L-erythro-4-Hydroxyglutamate:NAD+ oxidoreductase, EC 1.5.1.12, 1.5.99.8
   4-Hydroxy-L-glutamate + NADH + 2 H+ ⇌ L-4-Hydroxyglutamatesemialdehyde + H2O + NAD  (cytosol)
   Genes: hpc:HPPC_00250

14. ARGINASE-RXN, EC 3.5.3.1
   L-Arginine + H2O ⇌ Ornithine + Urea  (cytosol)
   Genes: hpc:HPPC_07545

15. Proline Racemase, EC 5.1.1.4
   L-Proline → D-Proline  (cytosol)
   Genes: hdi:HDIA_0807

16. 4-Guanidinobutanamide amidohydrolase, EC 3.5.1.4
   4-Guanidinobutanamide + H2O → 4-Guanidinobutanoate + NH3  (cytosol)
   Genes: hpc:HPPC_01490 or vei:Veis_0353

17. ARGDC, EC 4.1.1.19
   L-Arginine + H+ ⇌ Agmatine + CO2  (cytosol)
   Genes: hpc:HPPC_05010

18. AGMATINE-DEIMINASE-RXN, EC 3.5.3.12
   H2O + Agmatine → NH3 + N-Carbamoylputrescine  (cytosol)
   Genes: hpc:HPPC_00225

19. N-Carbamoylputrescine amidohydrolase, EC 3.5.1.53
   N-Carbamoylputrescine + H2O + 2 H+ → Putrescine + CO2 + NH3  (cytosol)
   Genes: hpc:HPPC_03835

Genes: hpc:HPPC_00100, hpc:HPPC_05640, loki:Lokiarch_40350, hpc:HPPC_00250, hpc:HPPC_03440, hpc:HPPC_03835, hpc:HPPC_07545, hdi:HDIA_0807, hpc:HPPC_01490, vei:Veis_0353, hya:HY04AAS1_1095, hpc:HPPC_05010, hps:HPSH_03375, bts:Btus_1120, hpc:HPPC_00225